One subsystem of lane122s000607_bin.3.o (franciscozorrilla/soil_auxo), a genome-scale metabolic model of an organism or community that the file does not name: 91 reactions and 65 genes.
The model file names no subsystems; reactions are grouped by the subsystem or pathway that their identifiers have in BiGG, VMH, KEGG or MetaCyc, so a group may be only a fragment of its pathway.

reaction | equation | compartment | EC | gene rule | PMID
4-Hydroxy-L-threonine kinase | 4-Hydroxy-L-threonine + ATP -> ADP + H+ + O-Phospho-4-hydroxy-L-threonine | cytosol | 2.7.1 | - | -
O-Phospho-4-hydroxy-L-threonine:2-oxoglutarate aminotransferase | L-Glutamate + 2-Oxo-3-hydroxy-4-phosphobutanoate <-> 2-Oxoglutarate + O-Phospho-4-hydroxy-L-threonine | cytosol | 2.6.1.52 | - | -
4-amino-4-deoxychorismate synthase | Chorismate + L-Glutamine -> 4-amino-4-deoxychorismate + L-Glutamate | cytosol | 2.6.1.85 | k141_321064_flag_1_multi_4_0000_len_8154_2 | -
4-aminobenzoate synthase | 4-amino-4-deoxychorismate -> 4-Aminobenzoate + H+ + Pyruvate | cytosol | 4.1.3.38 | k141_572204_flag_1_multi_2_0000_len_2442_3 | -
Dihydropteroate synthase | 4-Aminobenzoate + 6-hydroxymethyl-dihydropterin pyrophosphate -> Dihydropteroate + Diphosphate | cytosol | 2.5.1.15 | k141_297566_flag_1_multi_3_0000_len_2729_5 or k141_471790_flag_1_multi_2_0000_len_3529_5 or k141_529806_flag_1_multi_2_0000_len_3003_6 | -
Dihydrofolate synthase | ATP + Dihydropteroate + L-Glutamate -> ADP + 7,8-Dihydrofolate + H+ + Phosphate | cytosol | 6.3.2.12, 6.3.2.17 | k141_717203_flag_1_multi_2_9003_len_4113_1 | -
Dihydrofolate reductase | 7,8-Dihydrofolate + H+ + NADPH <-> NADP+ + 5,6,7,8-Tetrahydrofolate | cytosol | 1.5.1.3 | k141_242463_flag_0_multi_1_5385_len_2503_1 | -
1-deoxy-D-xylulose 5-phosphate synthase | Glyceraldehyde 3-phosphate + H+ + Pyruvate -> CO2 + 1-deoxy-D-xylulose 5-phosphate | cytosol | 2.2.1.7 | k141_27496_flag_1_multi_1_0000_len_4281_2 | -
1-deoxy-D-xylulose reductoisomerase | 1-deoxy-D-xylulose 5-phosphate + H+ + NADPH -> 2-C-methyl-D-erythritol 4-phosphate + NADP+ | cytosol | 1.1.1.267 | k141_263287_flag_1_multi_2_0000_len_1675_2 | -
2-C-methyl-D-erythritol 4-phosphate cytidylyltransferase | 2-C-methyl-D-erythritol 4-phosphate + CTP + H+ -> 4-(cytidine 5'-diphospho)-2-C-methyl-D-erythritol + Diphosphate | cytosol | 2.7.7.60 | - | -
4-(cytidine 5'-diphospho)-2-C-methyl-D-erythritol kinase | 4-(cytidine 5'-diphospho)-2-C-methyl-D-erythritol + ATP -> 2-phospho-4-(cytidine 5'-diphospho)-2-C-methyl-D-erythritol + ADP + H+ | cytosol | 2.7.1.148 | k141_125099_flag_1_multi_3_0000_len_8163_6 | -
2-C-methyl-D-erythritol 2,4-cyclodiphosphate synthase | 2-phospho-4-(cytidine 5'-diphospho)-2-C-methyl-D-erythritol -> 2-C-methyl-D-erythritol 2,4-cyclodiphosphate + CMP | cytosol | 4.6.1.12 | k141_462015_flag_1_multi_3_0000_len_6420_7 | -
2C-methyl-D-erythritol 2,4 cyclodiphosphate dehydratase | 2-C-methyl-D-erythritol 2,4-cyclodiphosphate + NADH -> 1-hydroxy-2-methyl-2-(E)-butenyl 4-diphosphate + H2O + NAD+ | cytosol | - | k141_1686_flag_1_multi_2_0000_len_3250_2 | -
1-hydroxy-2-methyl-2-(E)-butenyl 4-diphosphate reductase (dmpp) | 1-hydroxy-2-methyl-2-(E)-butenyl 4-diphosphate + H+ + NADH -> Dimethylallyl diphosphate + H2O + NAD+ | cytosol | 1.17.1.2 | k141_50531_flag_1_multi_2_0000_len_3096_2 | -
Dimethylallyltranstransferase | Dimethylallyl diphosphate + Isopentenyl diphosphate -> Geranyl diphosphate + Diphosphate | cytosol | 2.5.1.1 | - | -
Geranyltranstransferase | Geranyl diphosphate + Isopentenyl diphosphate -> Farnesyl diphosphate + Diphosphate | cytosol | 2.5.1.10 | - | -
Octaprenyl pyrophosphate synthase | Farnesyl diphosphate + 5 Isopentenyl diphosphate -> All-trans-Octaprenyl diphosphate + 5 Diphosphate | cytosol | 2.5.1.90 | - | -
1,4-dihydroxy-2-naphthoate octaprenyltransferase | 1,4-Dihydroxy-2-naphthoate + H+ + All-trans-Octaprenyl diphosphate -> 2-Demethylmenaquinol 8 + CO2 + Diphosphate | cytosol | 2.5.1.74 | k141_375627_flag_1_multi_3_0000_len_7419_8 | -
S-adenosylmethione:2-demthylmenaquinole methyltransferase (menaquinone 8) | 2-Demethylmenaquinol 8 + S-Adenosyl-L-methionine -> S-Adenosyl-L-homocysteine + H+ + Menaquinol 8 | cytosol | 2.1.1.163 | k141_304635_flag_1_multi_3_0000_len_3401_3 or k141_387555_flag_1_multi_2_0000_len_1961_2 | -
Undecaprenyl diphosphate synthase | Farnesyl diphosphate + 8 Isopentenyl diphosphate + H+ -> 8 Diphosphate + Undecaprenyl diphosphate | cytosol | 2.5.1.31 | k141_110281_flag_1_multi_2_0000_len_4799_2 | -
1-hydroxy-2-methyl-2-(E)-butenyl 4-diphosphate reductase (ipdp) | 1-hydroxy-2-methyl-2-(E)-butenyl 4-diphosphate + H+ + NADH -> H2O + Isopentenyl diphosphate + NAD+ | cytosol | 1.17.1.2 | k141_50531_flag_1_multi_2_0000_len_3096_2 | -
Thiazole phosphate synthesis | ATP + L-Cysteine + 1-deoxy-D-xylulose 5-phosphate + L-Tyrosine -> 4-Hydroxy-benzyl alcohol + 4-Methyl-5-(2-phosphoethyl)-thiazole + L-Alanine + AMP + CO2 + H2O + H+ + Diphosphate | cytosol | - | k141_467554_flag_1_multi_4_0000_len_7679_3 or k141_55383_flag_1_multi_3_0000_len_3425_1 or k141_557593_flag_1_multi_2_0000_len_2866_4 or (k141_404311_flag_1_multi_1_9834_len_5266_2 and k141_55383_flag_1_multi_3_0000_len_3425_1) | -
Thiamine-phosphate diphosphorylase | 2-Methyl-4-amino-5-hydroxymethylpyrimidine diphosphate + 4-Methyl-5-(2-phosphoethyl)-thiazole + H+ -> Diphosphate + Thiamin monophosphate | cytosol | 2.5.1.3 | k141_373171_flag_1_multi_2_0000_len_13349_14 | -
Thiamine-phosphate kinase | ATP + Thiamin monophosphate -> ADP + Thiamine diphosphate | cytosol | 2.7.4.16 | k141_467554_flag_1_multi_4_0000_len_7679_3 | -
Alanine transaminase | L-Alanine + Pyridoxal 5'-phosphate -> Pyridoxamine 5'-phosphate + Pyruvate | cytosol | - | k141_265700_flag_1_multi_2_0000_len_2250_3 | -
8-amino-7-oxononanoate synthase | L-Alanine + H+ + Pimeloyl-CoA <-> 8-Amino-7-oxononanoate + CO2 + CoA | cytosol | 2.3.1.47 | k141_677090_flag_0_multi_1_9970_len_4191_6 | -
Adenosylmethionine-8-amino-7-oxononanoate transaminase | 8-Amino-7-oxononanoate + S-Adenosyl-L-methionine <-> S-Adenosyl-4-methylthio-2-oxobutanoate + 7,8-Diaminononanoate | cytosol | 2.6.1.62 | k141_677090_flag_0_multi_1_9970_len_4191_5 | -
Dethiobiotin synthase | ATP + CO2 + 7,8-Diaminononanoate -> ADP + Dethiobiotin + 3 H+ + Phosphate | cytosol | 6.3.3.3 | - | -
Biotin synthase (ala-L producing) | L-Cysteine + Dethiobiotin <-> L-Alanine + Biotin + 2 H+ | cytosol | - | - | -
Glutamyl-tRNA synthetase | ATP + L-Glutamate + TRNA (Glu) -> AMP + L-Glutamyl-tRNA(Glu) + Diphosphate | cytosol | 6.1.1.17, 6.1.1.24 | k141_656005_flag_1_multi_2_0000_len_2439_3 | -
Glutamyl-tRNA reductase | L-Glutamyl-tRNA(Glu) + H+ + NADPH -> L-Glutamate 1-semialdehyde + NADP+ + TRNA (Glu) | cytosol | 1.2.1.70 | k141_361092_flag_1_multi_2_0000_len_3239_4 | -
Glutamate-1-semialdehyde aminotransferase | L-Glutamate 1-semialdehyde <-> 5-Amino-4-oxopentanoate | cytosol | 5.4.3.8 | k141_321064_flag_1_multi_4_0000_len_8154_4 or k141_383793_flag_1_multi_3_0000_len_7070_5 or k141_421687_flag_1_multi_1_0000_len_1601_2 or k141_592174_flag_1_multi_3_0000_len_12777_5 | -
Porphobilinogen synthase | 2 5-Amino-4-oxopentanoate -> 2 H2O + H+ + Porphobilinogen | cytosol | 4.2.1.24 | k141_421687_flag_1_multi_1_0000_len_1601_1 | -
Hydroxymethylbilane synthase | H2O + 4 Porphobilinogen -> Hydroxymethylbilane + 4 Ammonium | cytosol | 2.5.1.61, 4.3.1.8 | k141_361092_flag_1_multi_2_0000_len_3239_3 | -
Uroporphyrinogen-III synthase | Hydroxymethylbilane -> H2O + Uroporphyrinogen III | cytosol | 4.2.1.75 | k141_361092_flag_1_multi_2_0000_len_3239_2 | -
Uroporphyrinogen methyltransferase | 2 S-Adenosyl-L-methionine + Uroporphyrinogen III -> 2 S-Adenosyl-L-homocysteine + Dihydrosirohydrochlorin + H+ | cytosol | 2.1.1.107 | k141_361092_flag_1_multi_2_0000_len_3239_2 | -
D-alanine transaminase | D-Alanine + Pyridoxal 5'-phosphate -> Pyridoxamine 5'-phosphate + Pyruvate | cytosol | - | k141_265700_flag_1_multi_2_0000_len_2250_3 | -
Aspartate 1-decarboxylase | L-Aspartate + H+ -> Beta-Alanine + CO2 | cytosol | 4.1.1.11, 4.1.1.15 | k141_472447_flag_1_multi_3_0000_len_5117_2 | -
Pantothenate synthase | Beta-Alanine + ATP + (R)-Pantoate -> AMP + H+ + (R)-Pantothenate + Diphosphate | cytosol | 6.3.2.1 | k141_540539_flag_1_multi_3_0000_len_8549_9 | -
Pantothenate kinase | ATP + (R)-Pantothenate -> D-4'-Phosphopantothenate + ADP + H+ | cytosol | 2.7.1.33 | k141_38006_flag_1_multi_2_0000_len_2364_3 or k141_540539_flag_1_multi_3_0000_len_8549_2 | -
L-aspartate oxidase | L-Aspartate + Ubiquinone-8 -> H+ + Iminoaspartate + Ubiquinol-8 | cytosol | - | k141_540539_flag_1_multi_3_0000_len_8549_8 | -
Quinolinate synthase | Dihydroxyacetone phosphate + Iminoaspartate -> 2 H2O + Phosphate + Quinolinate | cytosol | 2.5.1.72 | k141_408086_flag_1_multi_2_0000_len_4513_3 | -
Nicotinate-nucleotide diphosphorylase (carboxylating) | 2 H+ + 5-Phospho-alpha-D-ribose 1-diphosphate + Quinolinate -> CO2 + Nicotinate D-ribonucleotide + Diphosphate | cytosol | 2.4.2.19 | k141_540539_flag_1_multi_3_0000_len_8549_3 | -
L-aspartate oxidase | L-Aspartate + Menaquinone 8 -> H+ + Iminoaspartate + Menaquinol 8 | cytosol | - | k141_540539_flag_1_multi_3_0000_len_8549_8 | -
L-aspartate oxidase | L-Aspartate + Fumarate -> H+ + Iminoaspartate + Succinate | cytosol | 1.5.99 | k141_540539_flag_1_multi_3_0000_len_8549_8 | -
L-aspartate oxidase | L-Aspartate + O2 -> Hydrogen peroxide + H+ + Iminoaspartate | cytosol | 1.4.3.16 | k141_540539_flag_1_multi_3_0000_len_8549_8 | -
6-carboxyhexanoate-CoA ligase | ATP + CoA + Pimelate -> AMP + Pimeloyl-CoA + Diphosphate | cytosol | 6.2.1.14 | - | -
3,4-Dihydroxy-2-butanone-4-phosphate synthase | D-Ribulose 5-phosphate -> 3,4-dihydroxy-2-butanone 4-phosphate + Formate | cytosol | 4.1.99.12 | k141_560272_flag_1_multi_2_0000_len_2729_4 | -
Riboflavin synthase | 4-(1-D-Ribitylamino)-5-aminouracil + 3,4-dihydroxy-2-butanone 4-phosphate -> 6,7-Dimethyl-8-(1-D-ribityl)lumazine + 2 H2O + Phosphate | cytosol | 2.5.1.78, 2.5.1.9 | k141_560272_flag_1_multi_2_0000_len_2729_3 or (k141_239545_flag_1_multi_2_0000_len_2556_3 and k141_560272_flag_1_multi_2_0000_len_2729_3) | -
Riboflavin synthase | 2 6,7-Dimethyl-8-(1-D-ribityl)lumazine -> 4-(1-D-Ribitylamino)-5-aminouracil + Riboflavin C17H20N4O6 | cytosol | 2.5.1.9 | k141_560272_flag_1_multi_2_0000_len_2729_3 or (k141_239545_flag_1_multi_2_0000_len_2556_3 and k141_560272_flag_1_multi_2_0000_len_2729_3) | -
Erythrose 4-phosphate dehydrogenase | D-Erythrose 4-phosphate + H2O + NAD+ <-> 4-Phospho-D-erythronate + 2 H+ + NADH | cytosol | 1.2.1.72 | k141_488120_flag_1_multi_1_9972_len_4360_2 | -
Erythronate 4-phosphate (4per) dehydrogenase | 4-Phospho-D-erythronate + NAD+ <-> H+ + NADH + 2-Oxo-3-hydroxy-4-phosphobutanoate | cytosol | 1.1.1.290 | - | -
FMN adenylyltransferase | ATP + FMN C17H19N4O9P + H+ -> FAD + Diphosphate | cytosol | 2.7.7.2 | - | -
FMN reductase | FMN C17H19N4O9P + H+ + NADH -> Reduced FMN + NAD+ | cytosol | 1.5.1.-, 1.5.1.36, 1.5.1.39, 1.5.1.41, 1.5.1.42 | k141_694074_flag_1_multi_2_0000_len_2152_2 | -
FMN reductase | FMN C17H19N4O9P + H+ + NADPH -> Reduced FMN + NADP+ | cytosol | 1.5.1.-, 1.5.1.38, 1.5.1.39 | k141_694074_flag_1_multi_2_0000_len_2152_2 | -
Glutathione oxidoreductase | Oxidized glutathione + H+ + NADPH <-> 2 Reduced glutathione + NADP+ | cytosol | 1.8.1.7 | - | -
Formaldehyde glutathione ligase (spontaneous) | Formaldehyde + Reduced glutathione <-> Hydroxymethylglutathione | cytosol | 4.4.1.22 | none (spontaneous) | -
Formaldehyde dehydrogenase | Hydroxymethylglutathione + NAD+ <-> S-Formylglutathione + H+ + NADH | cytosol | 1.1.1.284 | k141_400886_flag_1_multi_3_0000_len_3870_3 | -
S-Formylglutathione hydralase | S-Formylglutathione + H2O -> Formate + Reduced glutathione + H+ | cytosol | 3.1.2.12 | - | -
Glutathione hydralase (periplasmic) | Reduced glutathione + H2O -> Cys Gly + L-Glutamate | periplasm | 3.4.19.13 | k141_607565_flag_1_multi_2_2865_len_10404_8 | -
GTP cyclohydrolase I | GTP + H2O -> 2-Amino-4-hydroxy-6-(erythro-1,2,3-trihydroxypropyl)dihydropteridine triphosphate + Formate + H+ | cytosol | 3.5.4.16 | k141_529806_flag_1_multi_2_0000_len_3003_3 | -
Dihydroneopterin triphosphate pyrophosphatase | 2-Amino-4-hydroxy-6-(erythro-1,2,3-trihydroxypropyl)dihydropteridine triphosphate + H2O -> Dihydroneopterin monophosphate + H+ + Diphosphate | cytosol | 3.6.1.67 | k141_219650_flag_1_multi_3_0000_len_2027_2 or k141_655719_flag_1_multi_1_0000_len_1975_2 | -
Dihydroneopterin monophosphate dephosphorylase | Dihydroneopterin monophosphate + H2O -> Dihydroneopterin + Phosphate | cytosol | 3.6.1.- | k141_388793_flag_1_multi_2_0000_len_3211_3 | -
Dihydroneopterin aldolase reversible | Dihydroneopterin <-> 6-hydroxymethyl dihydropterin + Glycolaldehyde | cytosol | 4.1.2.25 | - | -
GTP cyclohydrolase II (25drapp) | GTP + 3 H2O -> 2,5-Diamino-6-(ribosylamino)-4-(3H)-pyrimidinone 5'-phosphate + Formate + 2 H+ + Diphosphate | cytosol | 3.5.4.25 | k141_560272_flag_1_multi_2_0000_len_2729_4 | -
Diaminohydroxyphosphoribosylaminopryrimidine deaminase (25drapp) | 2,5-Diamino-6-(ribosylamino)-4-(3H)-pyrimidinone 5'-phosphate + H2O + H+ -> 5-Amino-6-(5'-phosphoribosylamino)uracil + Ammonium | cytosol | 3.5.4.26 | k141_239545_flag_1_multi_2_0000_len_2556_2 | -
5-amino-6-(5-phosphoribosylamino)uracil reductase | 5-Amino-6-(5'-phosphoribosylamino)uracil + H+ + NADPH -> 5-Amino-6-(5'-phosphoribitylamino)uracil + NADP+ | cytosol | 1.1.1.193 | k141_239545_flag_1_multi_2_0000_len_2556_2 | -
Pyrimidine phosphatase | 5-Amino-6-(5'-phosphoribitylamino)uracil + H2O -> 4-(1-D-Ribitylamino)-5-aminouracil + Phosphate | cytosol | 3.1.3.-, 3.1.3.104 | - | -
Hydroxyethylthiazole kinase | 4-Methyl-5-(2-hydroxyethyl)-thiazole + ATP -> 4-Methyl-5-(2-phosphoethyl)-thiazole + ADP + H+ | cytosol | 2.7.1.50 | - | -
Hydroxymethylpyrimidine kinase (ATP) | 4-Amino-5-hydroxymethyl-2-methylpyrimidine + ATP -> 4-Amino-2-methyl-5-phosphomethylpyrimidine + ADP + H+ | cytosol | 2.7.1.49 | k141_373171_flag_1_multi_2_0000_len_13349_14 | -
Phosphomethylpyrimidine kinase | 4-Amino-2-methyl-5-phosphomethylpyrimidine + ATP -> 2-Methyl-4-amino-5-hydroxymethylpyrimidine diphosphate + ADP | cytosol | 2.7.4.7 | k141_373171_flag_1_multi_2_0000_len_13349_14 | -
Isochorismate synthase | Chorismate <-> Isochorismate | cytosol | 5.4.4.2 | - | -
Isochorismatase | H2O + Isochorismate -> 2,3-Dihydro-2,3-dihydroxybenzoate + Pyruvate | cytosol | 3.3.2.1 | - | -
2,3-dihydro-2,3-dihydroxybenzoate dehydrogenase | 2,3-Dihydro-2,3-dihydroxybenzoate + NAD+ <-> 2,3-Dihydroxybenzoate + H+ + NADH | cytosol | 1.3.1.28 | k141_623788_flag_1_multi_4_0000_len_1924_2 | -
2,3-dihydroxybenzoate adenylate synthase | 2,3-Dihydroxybenzoate + ATP + H+ -> (2,3-Dihydroxybenzoyl)adenylate + Diphosphate | cytosol | 2.7.7.58 | k141_224923_flag_1_multi_3_0000_len_4615_4 | -
Enterochelin synthase | 3 (2,3-Dihydroxybenzoyl)adenylate + 3 L-seryl-AMP -> 6 AMP + Enterochelin + 10 H+ | cytosol | - | - | -
3-methyl-2-oxobutanoate hydroxymethyltransferase | 3-Methyl-2-oxobutanoate + H2O + 5,10-Methylenetetrahydrofolate -> 2-Dehydropantoate + 5,6,7,8-Tetrahydrofolate | cytosol | 2.1.2.11 | k141_177593_flag_1_multi_3_0000_len_4898_3 | -
2-dehydropantoate 2-reductase | 2-Dehydropantoate + H+ + NADPH -> NADP+ + (R)-Pantoate | cytosol | 1.1.1.169 | k141_6927_flag_1_multi_2_0000_len_3599_3 | -
NAD diphosphatase | H2O + NAD+ -> AMP + 2 H+ + NMN | cytosol | 3.6.1.22, 3.6.1.9 | k141_543173_flag_1_multi_2_0000_len_3693_3 | -
NAD kinase | ATP + NAD+ -> ADP + H+ + NADP+ | cytosol | 2.7.1.23 | k141_704920_flag_1_multi_3_0000_len_9342_7 | -
NAD nucleosidase | H2O + NAD+ -> ADPribose + H+ + Nicotinamide | cytosol | 3.2.2.5, 3.2.2.6, 3.5.1.- | - | -
NAD synthase (nh3) | ATP + Deamino-NAD+ + Ammonium -> AMP + H+ + NAD+ + Diphosphate | cytosol | 6.3.1.5, 6.3.5.1 | k141_66107_flag_1_multi_2_0000_len_2180_1 | -
Phosphopantothenoylcysteine decarboxylase | N-((R)-4-Phosphopantothenoyl)-L-cysteine + H+ -> CO2 + Pantetheine 4'-phosphate | cytosol | 4.1.1.36 | - | -
Pantetheine-phosphate adenylyltransferase | ATP + H+ + Pantetheine 4'-phosphate -> Dephospho-CoA + Diphosphate | cytosol | 2.7.7.3 | k141_384370_flag_1_multi_2_0000_len_2617_2 | -
(L-seryl)adenylate synthase | ATP + H+ + L-Serine <-> Diphosphate + L-seryl-AMP | cytosol | - | - | -
Sirohydrochlorin ferrochelatase | Fe2+ + Sirohydrochlorin -> 3 H+ + Siroheme | cytosol | 4.99.1.4 | - | -
O-succinylbenzoate-CoA synthase | 2-Succinyl-6-hydroxy-2,4-cyclohexadiene-1-carboxylate -> H2O + O-Succinylbenzoate | cytosol | 4.2.1.113 | k141_328107_flag_1_multi_2_0000_len_2206_2 | -
O-succinylbenzoate-CoA ligase | ATP + CoA + O-Succinylbenzoate -> AMP + Diphosphate + O-Succinylbenzoyl-CoA | cytosol | 6.2.1.26 | k141_446700_flag_1_multi_1_9051_len_2206_3 | -
Naphthoate synthase | O-Succinylbenzoyl-CoA -> CoA + 1,4-Dihydroxy-2-naphthoate | cytosol | 4.1.3.36 | k141_153305_flag_1_multi_2_0000_len_2082_3 | -
Iron-sulfur cluster damage (peroxide, spontaneous) | 2 [4Fe-4S] iron-sulfur cluster + Hydrogen peroxide + 2 H+ -> 2 [3Fe-4S] damaged iron-sulfur cluster + 2 Iron (Fe3+) + 2 H2O | cytosol | - | none (spontaneous) | -
Iron-sulfur cluster repair | [3Fe-4S] damaged iron-sulfur cluster + Fe2+ -> [4Fe-4S] iron-sulfur cluster | cytosol | - | k141_590589_flag_1_multi_1_0000_len_2727_3 | -

Subsystem: Cofactor and Prosthetic Group Biosynthesis